One subsystem of RPMI_8226 (SysBioChalmers/EnzymeConstrained_humanModels), a genome-scale metabolic model of Homo sapiens: 20 reactions and 20 genes.

1. HMR_5130, EC 6.1.1.1
   ATP + tRNA(tyr) + tyrosine => AMP + L-tyrosyl-tRNA(tyr) + PPi  (cytosol)
   Genes: YARS1

2. HMR_5131, EC 6.1.1.7
   alanine + ATP + tRNA(ala) => AMP + L-alanyl-tRNA(ala) + PPi  (cytosol)
   Genes: AARS1

3. HMR_5132, EC 6.1.1.19
   arginine + ATP + tRNA(arg) => AMP + L-arginyl-tRNA(arg) + PPi  (cytosol)
   Genes: RARS1

4. HMR_5133, EC 6.1.1.22
   asparagine + ATP + tRNA(asn) => AMP + L-asparaginyl-tRNA(asn) + PPi  (cytosol)
   Genes: NARS1

5. HMR_5134, EC 6.1.1.12
   aspartate + ATP + tRNA(asp) => AMP + L-aspartyl-tRNA(asp) + PPi  (cytosol)
   Genes: DARS1

6. HMR_5135, EC 6.1.1.16
   ATP + cysteine + tRNA(cys) => AMP + L-cysteinyl-tRNA(cys) + PPi  (cytosol)
   Genes: CARS1

7. HMR_5136, EC 6.1.1.18
   ATP + glutamine + tRNA(gln) => AMP + L-glutaminyl-tRNA(gln) + PPi  (cytosol)
   Genes: QARS1

8. HMR_5137, EC 6.1.1.17
   ATP + glutamate + tRNA(glu) => AMP + L-glutamyl-tRNA(glu) + PPi  (cytosol)
   Genes: EPRS1

9. HMR_5138, EC 6.1.1.14
   ATP + glycine + tRNA(gly) => AMP + glycyl-tRNA(gly) + PPi  (cytosol)
   Genes: GARS1

10. HMR_5139, EC 6.1.1.21
   ATP + histidine + tRNA(his) => AMP + L-histidyl-tRNA(his) + PPi  (cytosol)
   Genes: HARS1

11. HMR_5140, EC 6.1.1.5
   ATP + isoleucine + tRNA(ile) => AMP + L-isoleucyl-tRNA(ile) + PPi  (cytosol)
   Genes: IARS1

12. HMR_5141, EC 6.1.1.4
   ATP + leucine + tRNA(leu) => AMP + L-leucyl-tRNA(leu) + PPi  (cytosol)
   Genes: LARS1

13. HMR_5142, EC 6.1.1.6
   ATP + lysine + tRNA(lys) => AMP + L-lysyl-tRNA(lys) + PPi  (cytosol)
   Genes: KARS1

14. HMR_5143, EC 6.1.1.10
   ATP + methionine + tRNA(met) => AMP + L-methionyl-tRNA(met) + PPi  (cytosol)
   Genes: MARS1

15. HMR_5145, EC 6.1.1.20
   ATP + phenylalanine + tRNA(phe) => AMP + L-phenylalanyl-tRNA(phe) + PPi  (cytosol)
   Genes: FARSB and FARSA

16. HMR_5146, EC 6.1.1.15
   ATP + proline + tRNA(pro) => AMP + L-prolyl-tRNA(pro) + PPi  (cytosol)
   Genes: EPRS1

17. HMR_5147, EC 6.1.1.11
   ATP + serine + tRNA(ser) => AMP + L-seryl-tRNA(ser) + PPi  (cytosol)
   Genes: SARS1

18. HMR_5148, EC 6.1.1.3
   ATP + threonine + tRNA(thr) => AMP + L-threonyl-tRNA(thr) + PPi  (cytosol)
   Genes: TARS1

19. HMR_5149, EC 6.1.1.2
   ATP + tRNA(trp) + tryptophan => AMP + L-tryptophanyl-tRNA(trp) + PPi  (cytosol)
   Genes: WARS1

20. HMR_5150, EC 6.1.1.9
   ATP + tRNA(val) + valine => AMP + L-valyl-tRNA(val) + PPi  (cytosol)
   Genes: VARS1

Subsystem: Aminoacyl-tRNA biosynthesis